modelSCE_PHO (edkerk/pcSecYeastSpecies): Reactions with no subsystem (part 99 of 121)
Organism: Saccharomyces cerevisiae S288C
21266 reactions and 874 genes.

18900. r_YMR319C_peptide_translation
   2214 H2O + 1107 ATP + 1107 GTP + 31 Ala-tRNA(Ala) + 30 Arg-tRNA(Arg) + 24 Asn-tRNA(Asn) + 32 Asp-tRNA(Asp) + 9 Cys-tRNA(Cys) + 17 Gln-tRNA(Gln) + 35 Glu-tRNA(Glu) + 38 Gly-tRNA(Gly) + 10 His-tRNA(His) + 53 Ile-tRNA(Ile) + 41 Leu-tRNA(Leu) + 23 Lys-tRNA(Lys) + 14 Met-tRNA(Met) + 28 Phe-tRNA(Phe) + 19 Pro-tRNA(Pro) + 34 Ser-tRNA(Ser) + 36 Thr-tRNA(Thr) + 16 Trp-tRNA(Trp) + 19 Tyr-tRNA(Tyr) + 44 Val-tRNA(Val) => 2214 H+ + 2214 phosphate + 1107 ADP + 1107 GDP + 31 tRNA(Ala) + 30 tRNA(Arg) + 24 tRNA(Asn) + 32 tRNA(Asp) + 9 tRNA(Cys) + 17 tRNA(Gln) + 35 tRNA(Glu) + 38 tRNA(Gly) + 10 tRNA(His) + 53 tRNA(Ile) + 41 tRNA(Leu) + 23 tRNA(Lys) + 14 tRNA(Met) + 28 tRNA(Phe) + 19 tRNA(Pro) + 34 tRNA(Ser) + 36 tRNA(Thr) + 16 tRNA(Trp) + 19 tRNA(Tyr) + 44 tRNA(Val) + YMR319C_peptide  (cytoplasm)

18901. r_YMR322C_peptide_translation
   954 H2O + 477 ATP + 477 GTP + 23 Ala-tRNA(Ala) + 9 Arg-tRNA(Arg) + 12 Asn-tRNA(Asn) + 15 Asp-tRNA(Asp) + Cys-tRNA(Cys) + Gln-tRNA(Gln) + 12 Glu-tRNA(Glu) + 21 Gly-tRNA(Gly) + 6 His-tRNA(His) + 19 Ile-tRNA(Ile) + 18 Leu-tRNA(Leu) + 19 Lys-tRNA(Lys) + 3 Met-tRNA(Met) + 15 Phe-tRNA(Phe) + 9 Pro-tRNA(Pro) + 15 Ser-tRNA(Ser) + 16 Thr-tRNA(Thr) + 2 Trp-tRNA(Trp) + 10 Tyr-tRNA(Tyr) + 12 Val-tRNA(Val) => 954 H+ + 954 phosphate + 477 ADP + 477 GDP + 23 tRNA(Ala) + 9 tRNA(Arg) + 12 tRNA(Asn) + 15 tRNA(Asp) + tRNA(Cys) + tRNA(Gln) + 12 tRNA(Glu) + 21 tRNA(Gly) + 6 tRNA(His) + 19 tRNA(Ile) + 18 tRNA(Leu) + 19 tRNA(Lys) + 3 tRNA(Met) + 15 tRNA(Phe) + 9 tRNA(Pro) + 15 tRNA(Ser) + 16 tRNA(Thr) + 2 tRNA(Trp) + 10 tRNA(Tyr) + 12 tRNA(Val) + YMR322C_peptide  (cytoplasm)

18902. r_YMR323W_peptide_translation
   1754 H2O + 877 ATP + 877 GTP + 46 Ala-tRNA(Ala) + 17 Arg-tRNA(Arg) + 21 Asn-tRNA(Asn) + 27 Asp-tRNA(Asp) + 7 Cys-tRNA(Cys) + 11 Gln-tRNA(Gln) + 30 Glu-tRNA(Glu) + 38 Gly-tRNA(Gly) + 10 His-tRNA(His) + 33 Ile-tRNA(Ile) + 37 Leu-tRNA(Leu) + 26 Lys-tRNA(Lys) + 9 Met-tRNA(Met) + 12 Phe-tRNA(Phe) + 16 Pro-tRNA(Pro) + 32 Ser-tRNA(Ser) + 19 Thr-tRNA(Thr) + 5 Trp-tRNA(Trp) + 14 Tyr-tRNA(Tyr) + 28 Val-tRNA(Val) => 1754 H+ + 1754 phosphate + 877 ADP + 877 GDP + 46 tRNA(Ala) + 17 tRNA(Arg) + 21 tRNA(Asn) + 27 tRNA(Asp) + 7 tRNA(Cys) + 11 tRNA(Gln) + 30 tRNA(Glu) + 38 tRNA(Gly) + 10 tRNA(His) + 33 tRNA(Ile) + 37 tRNA(Leu) + 26 tRNA(Lys) + 9 tRNA(Met) + 12 tRNA(Phe) + 16 tRNA(Pro) + 32 tRNA(Ser) + 19 tRNA(Thr) + 5 tRNA(Trp) + 14 tRNA(Tyr) + 28 tRNA(Val) + YMR323W_peptide  (cytoplasm)

18903. r_YNL003C_peptide_translation
   1142 H2O + 571 ATP + 571 GTP + 24 Ala-tRNA(Ala) + 14 Arg-tRNA(Arg) + 8 Asn-tRNA(Asn) + 6 Asp-tRNA(Asp) + 4 Cys-tRNA(Cys) + 10 Gln-tRNA(Gln) + 11 Glu-tRNA(Glu) + 27 Gly-tRNA(Gly) + 3 His-tRNA(His) + 20 Ile-tRNA(Ile) + 25 Leu-tRNA(Leu) + 16 Lys-tRNA(Lys) + 9 Met-tRNA(Met) + 15 Phe-tRNA(Phe) + 11 Pro-tRNA(Pro) + 28 Ser-tRNA(Ser) + 24 Thr-tRNA(Thr) + 5 Trp-tRNA(Trp) + 11 Tyr-tRNA(Tyr) + 14 Val-tRNA(Val) => 1142 H+ + 1142 phosphate + 571 ADP + 571 GDP + 24 tRNA(Ala) + 14 tRNA(Arg) + 8 tRNA(Asn) + 6 tRNA(Asp) + 4 tRNA(Cys) + 10 tRNA(Gln) + 11 tRNA(Glu) + 27 tRNA(Gly) + 3 tRNA(His) + 20 tRNA(Ile) + 25 tRNA(Leu) + 16 tRNA(Lys) + 9 tRNA(Met) + 15 tRNA(Phe) + 11 tRNA(Pro) + 28 tRNA(Ser) + 24 tRNA(Thr) + 5 tRNA(Trp) + 11 tRNA(Tyr) + 14 tRNA(Val) + YNL003C_peptide  (cytoplasm)

18904. r_YNL009W_peptide_translation
   1686 H2O + 843 ATP + 843 GTP + 24 Ala-tRNA(Ala) + 19 Arg-tRNA(Arg) + 18 Asn-tRNA(Asn) + 31 Asp-tRNA(Asp) + 2 Cys-tRNA(Cys) + 15 Gln-tRNA(Gln) + 24 Glu-tRNA(Glu) + 27 Gly-tRNA(Gly) + 7 His-tRNA(His) + 36 Ile-tRNA(Ile) + 35 Leu-tRNA(Leu) + 47 Lys-tRNA(Lys) + 16 Met-tRNA(Met) + 21 Phe-tRNA(Phe) + 12 Pro-tRNA(Pro) + 22 Ser-tRNA(Ser) + 29 Thr-tRNA(Thr) + 4 Trp-tRNA(Trp) + 12 Tyr-tRNA(Tyr) + 20 Val-tRNA(Val) => 1686 H+ + 1686 phosphate + 843 ADP + 843 GDP + 24 tRNA(Ala) + 19 tRNA(Arg) + 18 tRNA(Asn) + 31 tRNA(Asp) + 2 tRNA(Cys) + 15 tRNA(Gln) + 24 tRNA(Glu) + 27 tRNA(Gly) + 7 tRNA(His) + 36 tRNA(Ile) + 35 tRNA(Leu) + 47 tRNA(Lys) + 16 tRNA(Met) + 21 tRNA(Phe) + 12 tRNA(Pro) + 22 tRNA(Ser) + 29 tRNA(Thr) + 4 tRNA(Trp) + 12 tRNA(Tyr) + 20 tRNA(Val) + YNL009W_peptide  (cytoplasm)

18905. r_YNL029C_peptide_translation
   2094 H2O + 1047 ATP + 1047 GTP + 20 Ala-tRNA(Ala) + 27 Arg-tRNA(Arg) + 33 Asn-tRNA(Asn) + 38 Asp-tRNA(Asp) + 13 Cys-tRNA(Cys) + 16 Gln-tRNA(Gln) + 40 Glu-tRNA(Glu) + 27 Gly-tRNA(Gly) + 17 His-tRNA(His) + 36 Ile-tRNA(Ile) + 42 Leu-tRNA(Leu) + 33 Lys-tRNA(Lys) + 12 Met-tRNA(Met) + 41 Phe-tRNA(Phe) + 16 Pro-tRNA(Pro) + 29 Ser-tRNA(Ser) + 21 Thr-tRNA(Thr) + 11 Trp-tRNA(Trp) + 26 Tyr-tRNA(Tyr) + 25 Val-tRNA(Val) => 2094 H+ + 2094 phosphate + 1047 ADP + 1047 GDP + 20 tRNA(Ala) + 27 tRNA(Arg) + 33 tRNA(Asn) + 38 tRNA(Asp) + 13 tRNA(Cys) + 16 tRNA(Gln) + 40 tRNA(Glu) + 27 tRNA(Gly) + 17 tRNA(His) + 36 tRNA(Ile) + 42 tRNA(Leu) + 33 tRNA(Lys) + 12 tRNA(Met) + 41 tRNA(Phe) + 16 tRNA(Pro) + 29 tRNA(Ser) + 21 tRNA(Thr) + 11 tRNA(Trp) + 26 tRNA(Tyr) + 25 tRNA(Val) + YNL029C_peptide  (cytoplasm)

18906. r_YNL036W_peptide_translation
   890 H2O + 445 ATP + 445 GTP + 11 Ala-tRNA(Ala) + 5 Arg-tRNA(Arg) + 19 Asn-tRNA(Asn) + 9 Asp-tRNA(Asp) + 9 Cys-tRNA(Cys) + 12 Gln-tRNA(Gln) + 12 Glu-tRNA(Glu) + 10 Gly-tRNA(Gly) + 10 His-tRNA(His) + 14 Ile-tRNA(Ile) + 23 Leu-tRNA(Leu) + 14 Lys-tRNA(Lys) + 4 Met-tRNA(Met) + 6 Phe-tRNA(Phe) + 7 Pro-tRNA(Pro) + 16 Ser-tRNA(Ser) + 18 Thr-tRNA(Thr) + 2 Trp-tRNA(Trp) + 8 Tyr-tRNA(Tyr) + 13 Val-tRNA(Val) => 890 H+ + 890 phosphate + 445 ADP + 445 GDP + 11 tRNA(Ala) + 5 tRNA(Arg) + 19 tRNA(Asn) + 9 tRNA(Asp) + 9 tRNA(Cys) + 12 tRNA(Gln) + 12 tRNA(Glu) + 10 tRNA(Gly) + 10 tRNA(His) + 14 tRNA(Ile) + 23 tRNA(Leu) + 14 tRNA(Lys) + 4 tRNA(Met) + 6 tRNA(Phe) + 7 tRNA(Pro) + 16 tRNA(Ser) + 18 tRNA(Thr) + 2 tRNA(Trp) + 8 tRNA(Tyr) + 13 tRNA(Val) + YNL036W_peptide  (cytoplasm)

18907. r_YNL037C_peptide_translation
   1446 H2O + 723 ATP + 723 GTP + 29 Ala-tRNA(Ala) + 18 Arg-tRNA(Arg) + 19 Asn-tRNA(Asn) + 18 Asp-tRNA(Asp) + 8 Gln-tRNA(Gln) + 22 Glu-tRNA(Glu) + 32 Gly-tRNA(Gly) + 10 His-tRNA(His) + 32 Ile-tRNA(Ile) + 28 Leu-tRNA(Leu) + 26 Lys-tRNA(Lys) + 9 Met-tRNA(Met) + 12 Phe-tRNA(Phe) + 13 Pro-tRNA(Pro) + 20 Ser-tRNA(Ser) + 30 Thr-tRNA(Thr) + 2 Trp-tRNA(Trp) + 8 Tyr-tRNA(Tyr) + 25 Val-tRNA(Val) => 1446 H+ + 1446 phosphate + 723 ADP + 723 GDP + 29 tRNA(Ala) + 18 tRNA(Arg) + 19 tRNA(Asn) + 18 tRNA(Asp) + 8 tRNA(Gln) + 22 tRNA(Glu) + 32 tRNA(Gly) + 10 tRNA(His) + 32 tRNA(Ile) + 28 tRNA(Leu) + 26 tRNA(Lys) + 9 tRNA(Met) + 12 tRNA(Phe) + 13 tRNA(Pro) + 20 tRNA(Ser) + 30 tRNA(Thr) + 2 tRNA(Trp) + 8 tRNA(Tyr) + 25 tRNA(Val) + YNL037C_peptide  (cytoplasm)

18908. r_YNL038W_peptide_translation
   922 H2O + 461 ATP + 461 GTP + 4 Ala-tRNA(Ala) + 18 Arg-tRNA(Arg) + 13 Asn-tRNA(Asn) + 6 Asp-tRNA(Asp) + 2 Cys-tRNA(Cys) + 10 Gln-tRNA(Gln) + 13 Glu-tRNA(Glu) + 11 Gly-tRNA(Gly) + 2 His-tRNA(His) + 28 Ile-tRNA(Ile) + 24 Leu-tRNA(Leu) + 18 Lys-tRNA(Lys) + 5 Met-tRNA(Met) + 18 Phe-tRNA(Phe) + 7 Pro-tRNA(Pro) + 16 Ser-tRNA(Ser) + 9 Thr-tRNA(Thr) + Trp-tRNA(Trp) + 7 Tyr-tRNA(Tyr) + 18 Val-tRNA(Val) => 922 H+ + 922 phosphate + 461 ADP + 461 GDP + 4 tRNA(Ala) + 18 tRNA(Arg) + 13 tRNA(Asn) + 6 tRNA(Asp) + 2 tRNA(Cys) + 10 tRNA(Gln) + 13 tRNA(Glu) + 11 tRNA(Gly) + 2 tRNA(His) + 28 tRNA(Ile) + 24 tRNA(Leu) + 18 tRNA(Lys) + 5 tRNA(Met) + 18 tRNA(Phe) + 7 tRNA(Pro) + 16 tRNA(Ser) + 9 tRNA(Thr) + tRNA(Trp) + 7 tRNA(Tyr) + 18 tRNA(Val) + YNL038W_peptide  (cytoplasm)

18909. r_YNL045W_peptide_translation
   2690 H2O + 1345 ATP + 1345 GTP + 35 Ala-tRNA(Ala) + 29 Arg-tRNA(Arg) + 33 Asn-tRNA(Asn) + 46 Asp-tRNA(Asp) + 6 Cys-tRNA(Cys) + 25 Gln-tRNA(Gln) + 39 Glu-tRNA(Glu) + 28 Gly-tRNA(Gly) + 21 His-tRNA(His) + 42 Ile-tRNA(Ile) + 66 Leu-tRNA(Leu) + 46 Lys-tRNA(Lys) + 10 Met-tRNA(Met) + 47 Phe-tRNA(Phe) + 34 Pro-tRNA(Pro) + 53 Ser-tRNA(Ser) + 42 Thr-tRNA(Thr) + 13 Trp-tRNA(Trp) + 23 Tyr-tRNA(Tyr) + 34 Val-tRNA(Val) => 2690 H+ + 2690 phosphate + 1345 ADP + 1345 GDP + 35 tRNA(Ala) + 29 tRNA(Arg) + 33 tRNA(Asn) + 46 tRNA(Asp) + 6 tRNA(Cys) + 25 tRNA(Gln) + 39 tRNA(Glu) + 28 tRNA(Gly) + 21 tRNA(His) + 42 tRNA(Ile) + 66 tRNA(Leu) + 46 tRNA(Lys) + 10 tRNA(Met) + 47 tRNA(Phe) + 34 tRNA(Pro) + 53 tRNA(Ser) + 42 tRNA(Thr) + 13 tRNA(Trp) + 23 tRNA(Tyr) + 34 tRNA(Val) + YNL045W_peptide  (cytoplasm)

18910. r_YNL048W_peptide_translation
   2198 H2O + 1099 ATP + 1099 GTP + 24 Ala-tRNA(Ala) + 16 Arg-tRNA(Arg) + 32 Asn-tRNA(Asn) + 30 Asp-tRNA(Asp) + 7 Cys-tRNA(Cys) + 16 Gln-tRNA(Gln) + 26 Glu-tRNA(Glu) + 30 Gly-tRNA(Gly) + 9 His-tRNA(His) + 47 Ile-tRNA(Ile) + 50 Leu-tRNA(Leu) + 53 Lys-tRNA(Lys) + 12 Met-tRNA(Met) + 34 Phe-tRNA(Phe) + 27 Pro-tRNA(Pro) + 39 Ser-tRNA(Ser) + 24 Thr-tRNA(Thr) + 15 Trp-tRNA(Trp) + 24 Tyr-tRNA(Tyr) + 34 Val-tRNA(Val) => 2198 H+ + 2198 phosphate + 1099 ADP + 1099 GDP + 24 tRNA(Ala) + 16 tRNA(Arg) + 32 tRNA(Asn) + 30 tRNA(Asp) + 7 tRNA(Cys) + 16 tRNA(Gln) + 26 tRNA(Glu) + 30 tRNA(Gly) + 9 tRNA(His) + 47 tRNA(Ile) + 50 tRNA(Leu) + 53 tRNA(Lys) + 12 tRNA(Met) + 34 tRNA(Phe) + 27 tRNA(Pro) + 39 tRNA(Ser) + 24 tRNA(Thr) + 15 tRNA(Trp) + 24 tRNA(Tyr) + 34 tRNA(Val) + YNL048W_peptide  (cytoplasm)

18911. r_YNL052W_peptide_translation
   618 H2O + 309 ATP + 309 GTP + 14 Ala-tRNA(Ala) + 9 Arg-tRNA(Arg) + 7 Asn-tRNA(Asn) + 5 Asp-tRNA(Asp) + 11 Gln-tRNA(Gln) + 8 Glu-tRNA(Glu) + 12 Gly-tRNA(Gly) + His-tRNA(His) + 4 Ile-tRNA(Ile) + 13 Leu-tRNA(Leu) + 11 Lys-tRNA(Lys) + 6 Met-tRNA(Met) + 5 Phe-tRNA(Phe) + 6 Pro-tRNA(Pro) + 15 Ser-tRNA(Ser) + 7 Thr-tRNA(Thr) + 6 Trp-tRNA(Trp) + 4 Tyr-tRNA(Tyr) + 10 Val-tRNA(Val) => 618 H+ + 618 phosphate + 309 ADP + 309 GDP + 14 tRNA(Ala) + 9 tRNA(Arg) + 7 tRNA(Asn) + 5 tRNA(Asp) + 11 tRNA(Gln) + 8 tRNA(Glu) + 12 tRNA(Gly) + tRNA(His) + 4 tRNA(Ile) + 13 tRNA(Leu) + 11 tRNA(Lys) + 6 tRNA(Met) + 5 tRNA(Phe) + 6 tRNA(Pro) + 15 tRNA(Ser) + 7 tRNA(Thr) + 6 tRNA(Trp) + 4 tRNA(Tyr) + 10 tRNA(Val) + YNL052W_peptide  (cytoplasm)

18912. r_YNL065W_peptide_translation
   2350 H2O + 1175 ATP + 1175 GTP + 33 Ala-tRNA(Ala) + 25 Arg-tRNA(Arg) + 20 Asn-tRNA(Asn) + 23 Asp-tRNA(Asp) + 15 Cys-tRNA(Cys) + 17 Gln-tRNA(Gln) + 20 Glu-tRNA(Glu) + 46 Gly-tRNA(Gly) + 7 His-tRNA(His) + 48 Ile-tRNA(Ile) + 64 Leu-tRNA(Leu) + 32 Lys-tRNA(Lys) + 19 Met-tRNA(Met) + 38 Phe-tRNA(Phe) + 25 Pro-tRNA(Pro) + 51 Ser-tRNA(Ser) + 42 Thr-tRNA(Thr) + 10 Trp-tRNA(Trp) + 21 Tyr-tRNA(Tyr) + 31 Val-tRNA(Val) => 2350 H+ + 2350 phosphate + 1175 ADP + 1175 GDP + 33 tRNA(Ala) + 25 tRNA(Arg) + 20 tRNA(Asn) + 23 tRNA(Asp) + 15 tRNA(Cys) + 17 tRNA(Gln) + 20 tRNA(Glu) + 46 tRNA(Gly) + 7 tRNA(His) + 48 tRNA(Ile) + 64 tRNA(Leu) + 32 tRNA(Lys) + 19 tRNA(Met) + 38 tRNA(Phe) + 25 tRNA(Pro) + 51 tRNA(Ser) + 42 tRNA(Thr) + 10 tRNA(Trp) + 21 tRNA(Tyr) + 31 tRNA(Val) + YNL065W_peptide  (cytoplasm)

18913. r_YNL071W_peptide_translation
   1934 H2O + 967 ATP + 967 GTP + 55 Ala-tRNA(Ala) + 18 Arg-tRNA(Arg) + 20 Asn-tRNA(Asn) + 22 Asp-tRNA(Asp) + 3 Cys-tRNA(Cys) + 18 Gln-tRNA(Gln) + 34 Glu-tRNA(Glu) + 25 Gly-tRNA(Gly) + 3 His-tRNA(His) + 36 Ile-tRNA(Ile) + 34 Leu-tRNA(Leu) + 39 Lys-tRNA(Lys) + 11 Met-tRNA(Met) + 13 Phe-tRNA(Phe) + 29 Pro-tRNA(Pro) + 46 Ser-tRNA(Ser) + 36 Thr-tRNA(Thr) + 2 Trp-tRNA(Trp) + 9 Tyr-tRNA(Tyr) + 30 Val-tRNA(Val) => 1934 H+ + 1934 phosphate + 967 ADP + 967 GDP + 55 tRNA(Ala) + 18 tRNA(Arg) + 20 tRNA(Asn) + 22 tRNA(Asp) + 3 tRNA(Cys) + 18 tRNA(Gln) + 34 tRNA(Glu) + 25 tRNA(Gly) + 3 tRNA(His) + 36 tRNA(Ile) + 34 tRNA(Leu) + 39 tRNA(Lys) + 11 tRNA(Met) + 13 tRNA(Phe) + 29 tRNA(Pro) + 46 tRNA(Ser) + 36 tRNA(Thr) + 2 tRNA(Trp) + 9 tRNA(Tyr) + 30 tRNA(Val) + YNL071W_peptide  (cytoplasm)

18914. r_YNL073W_peptide_translation
   2310 H2O + 1155 ATP + 1155 GTP + 21 Ala-tRNA(Ala) + 30 Arg-tRNA(Arg) + 35 Asn-tRNA(Asn) + 31 Asp-tRNA(Asp) + 9 Cys-tRNA(Cys) + 27 Gln-tRNA(Gln) + 35 Glu-tRNA(Glu) + 28 Gly-tRNA(Gly) + 9 His-tRNA(His) + 36 Ile-tRNA(Ile) + 72 Leu-tRNA(Leu) + 48 Lys-tRNA(Lys) + 13 Met-tRNA(Met) + 30 Phe-tRNA(Phe) + 27 Pro-tRNA(Pro) + 44 Ser-tRNA(Ser) + 29 Thr-tRNA(Thr) + 4 Trp-tRNA(Trp) + 20 Tyr-tRNA(Tyr) + 29 Val-tRNA(Val) => 2310 H+ + 2310 phosphate + 1155 ADP + 1155 GDP + 21 tRNA(Ala) + 30 tRNA(Arg) + 35 tRNA(Asn) + 31 tRNA(Asp) + 9 tRNA(Cys) + 27 tRNA(Gln) + 35 tRNA(Glu) + 28 tRNA(Gly) + 9 tRNA(His) + 36 tRNA(Ile) + 72 tRNA(Leu) + 48 tRNA(Lys) + 13 tRNA(Met) + 30 tRNA(Phe) + 27 tRNA(Pro) + 44 tRNA(Ser) + 29 tRNA(Thr) + 4 tRNA(Trp) + 20 tRNA(Tyr) + 29 tRNA(Val) + YNL073W_peptide  (cytoplasm)

18915. r_YNL092W_peptide_translation
   1606 H2O + 803 ATP + 803 GTP + 20 Ala-tRNA(Ala) + 17 Arg-tRNA(Arg) + 26 Asn-tRNA(Asn) + 21 Asp-tRNA(Asp) + 11 Cys-tRNA(Cys) + 12 Gln-tRNA(Gln) + 26 Glu-tRNA(Glu) + 26 Gly-tRNA(Gly) + 9 His-tRNA(His) + 31 Ile-tRNA(Ile) + 36 Leu-tRNA(Leu) + 22 Lys-tRNA(Lys) + 13 Met-tRNA(Met) + 17 Phe-tRNA(Phe) + 17 Pro-tRNA(Pro) + 36 Ser-tRNA(Ser) + 15 Thr-tRNA(Thr) + 6 Trp-tRNA(Trp) + 22 Tyr-tRNA(Tyr) + 18 Val-tRNA(Val) => 1606 H+ + 1606 phosphate + 803 ADP + 803 GDP + 20 tRNA(Ala) + 17 tRNA(Arg) + 26 tRNA(Asn) + 21 tRNA(Asp) + 11 tRNA(Cys) + 12 tRNA(Gln) + 26 tRNA(Glu) + 26 tRNA(Gly) + 9 tRNA(His) + 31 tRNA(Ile) + 36 tRNA(Leu) + 22 tRNA(Lys) + 13 tRNA(Met) + 17 tRNA(Phe) + 17 tRNA(Pro) + 36 tRNA(Ser) + 15 tRNA(Thr) + 6 tRNA(Trp) + 22 tRNA(Tyr) + 18 tRNA(Val) + YNL092W_peptide  (cytoplasm)

18916. r_YNL101W_peptide_translation
   2858 H2O + 1429 ATP + 1429 GTP + 35 Ala-tRNA(Ala) + 34 Arg-tRNA(Arg) + 43 Asn-tRNA(Asn) + 33 Asp-tRNA(Asp) + 4 Cys-tRNA(Cys) + 16 Gln-tRNA(Gln) + 22 Glu-tRNA(Glu) + 42 Gly-tRNA(Gly) + 15 His-tRNA(His) + 66 Ile-tRNA(Ile) + 75 Leu-tRNA(Leu) + 35 Lys-tRNA(Lys) + 21 Met-tRNA(Met) + 54 Phe-tRNA(Phe) + 35 Pro-tRNA(Pro) + 75 Ser-tRNA(Ser) + 35 Thr-tRNA(Thr) + 6 Trp-tRNA(Trp) + 22 Tyr-tRNA(Tyr) + 46 Val-tRNA(Val) => 2858 H+ + 2858 phosphate + 1429 ADP + 1429 GDP + 35 tRNA(Ala) + 34 tRNA(Arg) + 43 tRNA(Asn) + 33 tRNA(Asp) + 4 tRNA(Cys) + 16 tRNA(Gln) + 22 tRNA(Glu) + 42 tRNA(Gly) + 15 tRNA(His) + 66 tRNA(Ile) + 75 tRNA(Leu) + 35 tRNA(Lys) + 21 tRNA(Met) + 54 tRNA(Phe) + 35 tRNA(Pro) + 75 tRNA(Ser) + 35 tRNA(Thr) + 6 tRNA(Trp) + 22 tRNA(Tyr) + 46 tRNA(Val) + YNL101W_peptide  (cytoplasm)

18917. r_YNL104C_peptide_translation
   2482 H2O + 1241 ATP + 1241 GTP + 56 Ala-tRNA(Ala) + 33 Arg-tRNA(Arg) + 34 Asn-tRNA(Asn) + 37 Asp-tRNA(Asp) + 9 Cys-tRNA(Cys) + 22 Gln-tRNA(Gln) + 44 Glu-tRNA(Glu) + 38 Gly-tRNA(Gly) + 12 His-tRNA(His) + 35 Ile-tRNA(Ile) + 41 Leu-tRNA(Leu) + 37 Lys-tRNA(Lys) + 10 Met-tRNA(Met) + 23 Phe-tRNA(Phe) + 27 Pro-tRNA(Pro) + 55 Ser-tRNA(Ser) + 30 Thr-tRNA(Thr) + 7 Trp-tRNA(Trp) + 20 Tyr-tRNA(Tyr) + 50 Val-tRNA(Val) => 2482 H+ + 2482 phosphate + 1241 ADP + 1241 GDP + 56 tRNA(Ala) + 33 tRNA(Arg) + 34 tRNA(Asn) + 37 tRNA(Asp) + 9 tRNA(Cys) + 22 tRNA(Gln) + 44 tRNA(Glu) + 38 tRNA(Gly) + 12 tRNA(His) + 35 tRNA(Ile) + 41 tRNA(Leu) + 37 tRNA(Lys) + 10 tRNA(Met) + 23 tRNA(Phe) + 27 tRNA(Pro) + 55 tRNA(Ser) + 30 tRNA(Thr) + 7 tRNA(Trp) + 20 tRNA(Tyr) + 50 tRNA(Val) + YNL104C_peptide  (cytoplasm)

18918. r_YNL106C_peptide_translation
   4738 H2O + 2369 ATP + 2369 GTP + 57 Ala-tRNA(Ala) + 63 Arg-tRNA(Arg) + 63 Asn-tRNA(Asn) + 69 Asp-tRNA(Asp) + 14 Cys-tRNA(Cys) + 41 Gln-tRNA(Gln) + 71 Glu-tRNA(Glu) + 59 Gly-tRNA(Gly) + 25 His-tRNA(His) + 76 Ile-tRNA(Ile) + 105 Leu-tRNA(Leu) + 91 Lys-tRNA(Lys) + 14 Met-tRNA(Met) + 56 Phe-tRNA(Phe) + 70 Pro-tRNA(Pro) + 123 Ser-tRNA(Ser) + 75 Thr-tRNA(Thr) + 9 Trp-tRNA(Trp) + 40 Tyr-tRNA(Tyr) + 63 Val-tRNA(Val) => 4738 H+ + 4738 phosphate + 2369 ADP + 2369 GDP + 57 tRNA(Ala) + 63 tRNA(Arg) + 63 tRNA(Asn) + 69 tRNA(Asp) + 14 tRNA(Cys) + 41 tRNA(Gln) + 71 tRNA(Glu) + 59 tRNA(Gly) + 25 tRNA(His) + 76 tRNA(Ile) + 105 tRNA(Leu) + 91 tRNA(Lys) + 14 tRNA(Met) + 56 tRNA(Phe) + 70 tRNA(Pro) + 123 tRNA(Ser) + 75 tRNA(Thr) + 9 tRNA(Trp) + 40 tRNA(Tyr) + 63 tRNA(Val) + YNL106C_peptide  (cytoplasm)

18919. r_YNL117W_peptide_translation
   2222 H2O + 1111 ATP + 1111 GTP + 36 Ala-tRNA(Ala) + 26 Arg-tRNA(Arg) + 39 Asn-tRNA(Asn) + 31 Asp-tRNA(Asp) + 6 Cys-tRNA(Cys) + 18 Gln-tRNA(Gln) + 33 Glu-tRNA(Glu) + 30 Gly-tRNA(Gly) + 14 His-tRNA(His) + 39 Ile-tRNA(Ile) + 55 Leu-tRNA(Leu) + 36 Lys-tRNA(Lys) + 16 Met-tRNA(Met) + 21 Phe-tRNA(Phe) + 33 Pro-tRNA(Pro) + 23 Ser-tRNA(Ser) + 37 Thr-tRNA(Thr) + 8 Trp-tRNA(Trp) + 19 Tyr-tRNA(Tyr) + 35 Val-tRNA(Val) => 2222 H+ + 2222 phosphate + 1111 ADP + 1111 GDP + 36 tRNA(Ala) + 26 tRNA(Arg) + 39 tRNA(Asn) + 31 tRNA(Asp) + 6 tRNA(Cys) + 18 tRNA(Gln) + 33 tRNA(Glu) + 30 tRNA(Gly) + 14 tRNA(His) + 39 tRNA(Ile) + 55 tRNA(Leu) + 36 tRNA(Lys) + 16 tRNA(Met) + 21 tRNA(Phe) + 33 tRNA(Pro) + 23 tRNA(Ser) + 37 tRNA(Thr) + 8 tRNA(Trp) + 19 tRNA(Tyr) + 35 tRNA(Val) + YNL117W_peptide  (cytoplasm)

18920. r_YNL129W_peptide_translation
   966 H2O + 483 ATP + 483 GTP + 13 Ala-tRNA(Ala) + 7 Arg-tRNA(Arg) + 13 Asn-tRNA(Asn) + 25 Asp-tRNA(Asp) + 3 Cys-tRNA(Cys) + 6 Gln-tRNA(Gln) + 12 Glu-tRNA(Glu) + 9 Gly-tRNA(Gly) + 5 His-tRNA(His) + 17 Ile-tRNA(Ile) + 20 Leu-tRNA(Leu) + 28 Lys-tRNA(Lys) + 3 Met-tRNA(Met) + 14 Phe-tRNA(Phe) + 9 Pro-tRNA(Pro) + 14 Ser-tRNA(Ser) + 12 Thr-tRNA(Thr) + 4 Trp-tRNA(Trp) + 10 Tyr-tRNA(Tyr) + 17 Val-tRNA(Val) => 966 H+ + 966 phosphate + 483 ADP + 483 GDP + 13 tRNA(Ala) + 7 tRNA(Arg) + 13 tRNA(Asn) + 25 tRNA(Asp) + 3 tRNA(Cys) + 6 tRNA(Gln) + 12 tRNA(Glu) + 9 tRNA(Gly) + 5 tRNA(His) + 17 tRNA(Ile) + 20 tRNA(Leu) + 28 tRNA(Lys) + 3 tRNA(Met) + 14 tRNA(Phe) + 9 tRNA(Pro) + 14 tRNA(Ser) + 12 tRNA(Thr) + 4 tRNA(Trp) + 10 tRNA(Tyr) + 17 tRNA(Val) + YNL129W_peptide  (cytoplasm)

18921. r_YNL130C_peptide_translation
   1578 H2O + 789 ATP + 789 GTP + 23 Ala-tRNA(Ala) + 8 Arg-tRNA(Arg) + 11 Asn-tRNA(Asn) + 14 Asp-tRNA(Asp) + 8 Cys-tRNA(Cys) + 15 Gln-tRNA(Gln) + 10 Glu-tRNA(Glu) + 22 Gly-tRNA(Gly) + 11 His-tRNA(His) + 37 Ile-tRNA(Ile) + 41 Leu-tRNA(Leu) + 11 Lys-tRNA(Lys) + 15 Met-tRNA(Met) + 37 Phe-tRNA(Phe) + 18 Pro-tRNA(Pro) + 29 Ser-tRNA(Ser) + 29 Thr-tRNA(Thr) + 7 Trp-tRNA(Trp) + 23 Tyr-tRNA(Tyr) + 25 Val-tRNA(Val) => 1578 H+ + 1578 phosphate + 789 ADP + 789 GDP + 23 tRNA(Ala) + 8 tRNA(Arg) + 11 tRNA(Asn) + 14 tRNA(Asp) + 8 tRNA(Cys) + 15 tRNA(Gln) + 10 tRNA(Glu) + 22 tRNA(Gly) + 11 tRNA(His) + 37 tRNA(Ile) + 41 tRNA(Leu) + 11 tRNA(Lys) + 15 tRNA(Met) + 37 tRNA(Phe) + 18 tRNA(Pro) + 29 tRNA(Ser) + 29 tRNA(Thr) + 7 tRNA(Trp) + 23 tRNA(Tyr) + 25 tRNA(Val) + YNL130C_peptide  (cytoplasm)

18922. r_YNL141W_peptide_translation
   1394 H2O + 697 ATP + 697 GTP + 18 Ala-tRNA(Ala) + 12 Arg-tRNA(Arg) + 9 Asn-tRNA(Asn) + 28 Asp-tRNA(Asp) + 7 Cys-tRNA(Cys) + 14 Gln-tRNA(Gln) + 27 Glu-tRNA(Glu) + 18 Gly-tRNA(Gly) + 13 His-tRNA(His) + 18 Ile-tRNA(Ile) + 41 Leu-tRNA(Leu) + 26 Lys-tRNA(Lys) + 4 Met-tRNA(Met) + 20 Phe-tRNA(Phe) + 17 Pro-tRNA(Pro) + 23 Ser-tRNA(Ser) + 16 Thr-tRNA(Thr) + 4 Trp-tRNA(Trp) + 12 Tyr-tRNA(Tyr) + 21 Val-tRNA(Val) => 1394 H+ + 1394 phosphate + 697 ADP + 697 GDP + 18 tRNA(Ala) + 12 tRNA(Arg) + 9 tRNA(Asn) + 28 tRNA(Asp) + 7 tRNA(Cys) + 14 tRNA(Gln) + 27 tRNA(Glu) + 18 tRNA(Gly) + 13 tRNA(His) + 18 tRNA(Ile) + 41 tRNA(Leu) + 26 tRNA(Lys) + 4 tRNA(Met) + 20 tRNA(Phe) + 17 tRNA(Pro) + 23 tRNA(Ser) + 16 tRNA(Thr) + 4 tRNA(Trp) + 12 tRNA(Tyr) + 21 tRNA(Val) + YNL141W_peptide  (cytoplasm)

18923. r_YNL142W_peptide_translation
   2002 H2O + 1001 ATP + 1001 GTP + 47 Ala-tRNA(Ala) + 13 Arg-tRNA(Arg) + 20 Asn-tRNA(Asn) + 19 Asp-tRNA(Asp) + 12 Cys-tRNA(Cys) + 7 Gln-tRNA(Gln) + 13 Glu-tRNA(Glu) + 60 Gly-tRNA(Gly) + 10 His-tRNA(His) + 33 Ile-tRNA(Ile) + 48 Leu-tRNA(Leu) + 15 Lys-tRNA(Lys) + 17 Met-tRNA(Met) + 24 Phe-tRNA(Phe) + 19 Pro-tRNA(Pro) + 37 Ser-tRNA(Ser) + 36 Thr-tRNA(Thr) + 17 Trp-tRNA(Trp) + 17 Tyr-tRNA(Tyr) + 36 Val-tRNA(Val) => 2002 H+ + 2002 phosphate + 1001 ADP + 1001 GDP + 47 tRNA(Ala) + 13 tRNA(Arg) + 20 tRNA(Asn) + 19 tRNA(Asp) + 12 tRNA(Cys) + 7 tRNA(Gln) + 13 tRNA(Glu) + 60 tRNA(Gly) + 10 tRNA(His) + 33 tRNA(Ile) + 48 tRNA(Leu) + 15 tRNA(Lys) + 17 tRNA(Met) + 24 tRNA(Phe) + 19 tRNA(Pro) + 37 tRNA(Ser) + 36 tRNA(Thr) + 17 tRNA(Trp) + 17 tRNA(Tyr) + 36 tRNA(Val) + YNL142W_peptide  (cytoplasm)

18924. r_YNL169C_peptide_translation
   2006 H2O + 1003 ATP + 1003 GTP + 25 Ala-tRNA(Ala) + 29 Arg-tRNA(Arg) + 28 Asn-tRNA(Asn) + 21 Asp-tRNA(Asp) + 5 Cys-tRNA(Cys) + 17 Gln-tRNA(Gln) + 30 Glu-tRNA(Glu) + 36 Gly-tRNA(Gly) + 12 His-tRNA(His) + 21 Ile-tRNA(Ile) + 48 Leu-tRNA(Leu) + 32 Lys-tRNA(Lys) + 15 Met-tRNA(Met) + 33 Phe-tRNA(Phe) + 22 Pro-tRNA(Pro) + 43 Ser-tRNA(Ser) + 26 Thr-tRNA(Thr) + 8 Trp-tRNA(Trp) + 13 Tyr-tRNA(Tyr) + 37 Val-tRNA(Val) => 2006 H+ + 2006 phosphate + 1003 ADP + 1003 GDP + 25 tRNA(Ala) + 29 tRNA(Arg) + 28 tRNA(Asn) + 21 tRNA(Asp) + 5 tRNA(Cys) + 17 tRNA(Gln) + 30 tRNA(Glu) + 36 tRNA(Gly) + 12 tRNA(His) + 21 tRNA(Ile) + 48 tRNA(Leu) + 32 tRNA(Lys) + 15 tRNA(Met) + 33 tRNA(Phe) + 22 tRNA(Pro) + 43 tRNA(Ser) + 26 tRNA(Thr) + 8 tRNA(Trp) + 13 tRNA(Tyr) + 37 tRNA(Val) + YNL169C_peptide  (cytoplasm)

18925. r_YNL191W_peptide_translation
   1434 H2O + 717 ATP + 717 GTP + 24 Ala-tRNA(Ala) + 22 Arg-tRNA(Arg) + 16 Asn-tRNA(Asn) + 23 Asp-tRNA(Asp) + 6 Cys-tRNA(Cys) + 8 Gln-tRNA(Gln) + 21 Glu-tRNA(Glu) + 20 Gly-tRNA(Gly) + 11 His-tRNA(His) + 20 Ile-tRNA(Ile) + 37 Leu-tRNA(Leu) + 21 Lys-tRNA(Lys) + 7 Met-tRNA(Met) + 17 Phe-tRNA(Phe) + 19 Pro-tRNA(Pro) + 28 Ser-tRNA(Ser) + 25 Thr-tRNA(Thr) + 3 Trp-tRNA(Trp) + 12 Tyr-tRNA(Tyr) + 18 Val-tRNA(Val) => 1434 H+ + 1434 phosphate + 717 ADP + 717 GDP + 24 tRNA(Ala) + 22 tRNA(Arg) + 16 tRNA(Asn) + 23 tRNA(Asp) + 6 tRNA(Cys) + 8 tRNA(Gln) + 21 tRNA(Glu) + 20 tRNA(Gly) + 11 tRNA(His) + 20 tRNA(Ile) + 37 tRNA(Leu) + 21 tRNA(Lys) + 7 tRNA(Met) + 17 tRNA(Phe) + 19 tRNA(Pro) + 28 tRNA(Ser) + 25 tRNA(Thr) + 3 tRNA(Trp) + 12 tRNA(Tyr) + 18 tRNA(Val) + YNL191W_peptide  (cytoplasm)

18926. r_YNL192W_peptide_translation
   4530 H2O + 2265 ATP + 2265 GTP + 50 Ala-tRNA(Ala) + 52 Arg-tRNA(Arg) + 92 Asn-tRNA(Asn) + 58 Asp-tRNA(Asp) + 16 Cys-tRNA(Cys) + 42 Gln-tRNA(Gln) + 67 Glu-tRNA(Glu) + 58 Gly-tRNA(Gly) + 22 His-tRNA(His) + 78 Ile-tRNA(Ile) + 95 Leu-tRNA(Leu) + 57 Lys-tRNA(Lys) + 30 Met-tRNA(Met) + 66 Phe-tRNA(Phe) + 45 Pro-tRNA(Pro) + 102 Ser-tRNA(Ser) + 65 Thr-tRNA(Thr) + 14 Trp-tRNA(Trp) + 62 Tyr-tRNA(Tyr) + 61 Val-tRNA(Val) => 4530 H+ + 4530 phosphate + 2265 ADP + 2265 GDP + 50 tRNA(Ala) + 52 tRNA(Arg) + 92 tRNA(Asn) + 58 tRNA(Asp) + 16 tRNA(Cys) + 42 tRNA(Gln) + 67 tRNA(Glu) + 58 tRNA(Gly) + 22 tRNA(His) + 78 tRNA(Ile) + 95 tRNA(Leu) + 57 tRNA(Lys) + 30 tRNA(Met) + 66 tRNA(Phe) + 45 tRNA(Pro) + 102 tRNA(Ser) + 65 tRNA(Thr) + 14 tRNA(Trp) + 62 tRNA(Tyr) + 61 tRNA(Val) + YNL192W_peptide  (cytoplasm)

18927. r_YNL202W_peptide_translation
   1174 H2O + 587 ATP + 587 GTP + 36 Ala-tRNA(Ala) + 9 Arg-tRNA(Arg) + 12 Asn-tRNA(Asn) + 14 Asp-tRNA(Asp) + 5 Cys-tRNA(Cys) + 7 Gln-tRNA(Gln) + 14 Glu-tRNA(Glu) + 29 Gly-tRNA(Gly) + 4 His-tRNA(His) + 16 Ile-tRNA(Ile) + 27 Leu-tRNA(Leu) + 27 Lys-tRNA(Lys) + 4 Met-tRNA(Met) + 15 Phe-tRNA(Phe) + 8 Pro-tRNA(Pro) + 15 Ser-tRNA(Ser) + 17 Thr-tRNA(Thr) + 2 Trp-tRNA(Trp) + 7 Tyr-tRNA(Tyr) + 25 Val-tRNA(Val) => 1174 H+ + 1174 phosphate + 587 ADP + 587 GDP + 36 tRNA(Ala) + 9 tRNA(Arg) + 12 tRNA(Asn) + 14 tRNA(Asp) + 5 tRNA(Cys) + 7 tRNA(Gln) + 14 tRNA(Glu) + 29 tRNA(Gly) + 4 tRNA(His) + 16 tRNA(Ile) + 27 tRNA(Leu) + 27 tRNA(Lys) + 4 tRNA(Met) + 15 tRNA(Phe) + 8 tRNA(Pro) + 15 tRNA(Ser) + 17 tRNA(Thr) + 2 tRNA(Trp) + 7 tRNA(Tyr) + 25 tRNA(Val) + YNL202W_peptide  (cytoplasm)

18928. r_YNL219C_peptide_translation
   2226 H2O + 1113 ATP + 1113 GTP + 33 Ala-tRNA(Ala) + 20 Arg-tRNA(Arg) + 34 Asn-tRNA(Asn) + 15 Asp-tRNA(Asp) + 11 Cys-tRNA(Cys) + 12 Gln-tRNA(Gln) + 21 Glu-tRNA(Glu) + 27 Gly-tRNA(Gly) + 11 His-tRNA(His) + 47 Ile-tRNA(Ile) + 74 Leu-tRNA(Leu) + 25 Lys-tRNA(Lys) + 8 Met-tRNA(Met) + 45 Phe-tRNA(Phe) + 33 Pro-tRNA(Pro) + 37 Ser-tRNA(Ser) + 27 Thr-tRNA(Thr) + 16 Trp-tRNA(Trp) + 27 Tyr-tRNA(Tyr) + 33 Val-tRNA(Val) => 2226 H+ + 2226 phosphate + 1113 ADP + 1113 GDP + 33 tRNA(Ala) + 20 tRNA(Arg) + 34 tRNA(Asn) + 15 tRNA(Asp) + 11 tRNA(Cys) + 12 tRNA(Gln) + 21 tRNA(Glu) + 27 tRNA(Gly) + 11 tRNA(His) + 47 tRNA(Ile) + 74 tRNA(Leu) + 25 tRNA(Lys) + 8 tRNA(Met) + 45 tRNA(Phe) + 33 tRNA(Pro) + 37 tRNA(Ser) + 27 tRNA(Thr) + 16 tRNA(Trp) + 27 tRNA(Tyr) + 33 tRNA(Val) + YNL219C_peptide  (cytoplasm)

18929. r_YNL220W_peptide_translation
   1738 H2O + 869 ATP + 869 GTP + 19 Ala-tRNA(Ala) + 20 Arg-tRNA(Arg) + 19 Asn-tRNA(Asn) + 24 Asp-tRNA(Asp) + 3 Cys-tRNA(Cys) + 10 Gln-tRNA(Gln) + 31 Glu-tRNA(Glu) + 45 Gly-tRNA(Gly) + 9 His-tRNA(His) + 23 Ile-tRNA(Ile) + 45 Leu-tRNA(Leu) + 37 Lys-tRNA(Lys) + 6 Met-tRNA(Met) + 17 Phe-tRNA(Phe) + 17 Pro-tRNA(Pro) + 19 Ser-tRNA(Ser) + 26 Thr-tRNA(Thr) + 5 Trp-tRNA(Trp) + 18 Tyr-tRNA(Tyr) + 41 Val-tRNA(Val) => 1738 H+ + 1738 phosphate + 869 ADP + 869 GDP + 19 tRNA(Ala) + 20 tRNA(Arg) + 19 tRNA(Asn) + 24 tRNA(Asp) + 3 tRNA(Cys) + 10 tRNA(Gln) + 31 tRNA(Glu) + 45 tRNA(Gly) + 9 tRNA(His) + 23 tRNA(Ile) + 45 tRNA(Leu) + 37 tRNA(Lys) + 6 tRNA(Met) + 17 tRNA(Phe) + 17 tRNA(Pro) + 19 tRNA(Ser) + 26 tRNA(Thr) + 5 tRNA(Trp) + 18 tRNA(Tyr) + 41 tRNA(Val) + YNL220W_peptide  (cytoplasm)

18930. r_YNL229C_peptide_translation
   1422 H2O + 711 ATP + 711 GTP + 25 Ala-tRNA(Ala) + 19 Arg-tRNA(Arg) + 46 Asn-tRNA(Asn) + 15 Asp-tRNA(Asp) + 18 Gln-tRNA(Gln) + 21 Glu-tRNA(Glu) + 19 Gly-tRNA(Gly) + 11 His-tRNA(His) + 18 Ile-tRNA(Ile) + 26 Leu-tRNA(Leu) + 11 Lys-tRNA(Lys) + 11 Met-tRNA(Met) + 19 Phe-tRNA(Phe) + 12 Pro-tRNA(Pro) + 27 Ser-tRNA(Ser) + 16 Thr-tRNA(Thr) + 6 Trp-tRNA(Trp) + 11 Tyr-tRNA(Tyr) + 24 Val-tRNA(Val) => 1422 H+ + 1422 phosphate + 711 ADP + 711 GDP + 25 tRNA(Ala) + 19 tRNA(Arg) + 46 tRNA(Asn) + 15 tRNA(Asp) + 18 tRNA(Gln) + 21 tRNA(Glu) + 19 tRNA(Gly) + 11 tRNA(His) + 18 tRNA(Ile) + 26 tRNA(Leu) + 11 tRNA(Lys) + 11 tRNA(Met) + 19 tRNA(Phe) + 12 tRNA(Pro) + 27 tRNA(Ser) + 16 tRNA(Thr) + 6 tRNA(Trp) + 11 tRNA(Tyr) + 24 tRNA(Val) + YNL229C_peptide  (cytoplasm)

18931. r_YNL241C_peptide_translation
   2026 H2O + 1013 ATP + 1013 GTP + 29 Ala-tRNA(Ala) + 25 Arg-tRNA(Arg) + 21 Asn-tRNA(Asn) + 37 Asp-tRNA(Asp) + Cys-tRNA(Cys) + 15 Gln-tRNA(Gln) + 38 Glu-tRNA(Glu) + 32 Gly-tRNA(Gly) + 10 His-tRNA(His) + 27 Ile-tRNA(Ile) + 45 Leu-tRNA(Leu) + 43 Lys-tRNA(Lys) + 12 Met-tRNA(Met) + 27 Phe-tRNA(Phe) + 29 Pro-tRNA(Pro) + 30 Ser-tRNA(Ser) + 22 Thr-tRNA(Thr) + 5 Trp-tRNA(Trp) + 21 Tyr-tRNA(Tyr) + 37 Val-tRNA(Val) => 2026 H+ + 2026 phosphate + 1013 ADP + 1013 GDP + 29 tRNA(Ala) + 25 tRNA(Arg) + 21 tRNA(Asn) + 37 tRNA(Asp) + tRNA(Cys) + 15 tRNA(Gln) + 38 tRNA(Glu) + 32 tRNA(Gly) + 10 tRNA(His) + 27 tRNA(Ile) + 45 tRNA(Leu) + 43 tRNA(Lys) + 12 tRNA(Met) + 27 tRNA(Phe) + 29 tRNA(Pro) + 30 tRNA(Ser) + 22 tRNA(Thr) + 5 tRNA(Trp) + 21 tRNA(Tyr) + 37 tRNA(Val) + YNL241C_peptide  (cytoplasm)

18932. r_YNL247W_peptide_translation
   3074 H2O + 1537 ATP + 1537 GTP + 49 Ala-tRNA(Ala) + 24 Arg-tRNA(Arg) + 50 Asn-tRNA(Asn) + 53 Asp-tRNA(Asp) + 6 Cys-tRNA(Cys) + 37 Gln-tRNA(Gln) + 53 Glu-tRNA(Glu) + 34 Gly-tRNA(Gly) + 16 His-tRNA(His) + 51 Ile-tRNA(Ile) + 66 Leu-tRNA(Leu) + 77 Lys-tRNA(Lys) + 13 Met-tRNA(Met) + 38 Phe-tRNA(Phe) + 30 Pro-tRNA(Pro) + 54 Ser-tRNA(Ser) + 43 Thr-tRNA(Thr) + 14 Trp-tRNA(Trp) + 21 Tyr-tRNA(Tyr) + 39 Val-tRNA(Val) => 3074 H+ + 3074 phosphate + 1537 ADP + 1537 GDP + 49 tRNA(Ala) + 24 tRNA(Arg) + 50 tRNA(Asn) + 53 tRNA(Asp) + 6 tRNA(Cys) + 37 tRNA(Gln) + 53 tRNA(Glu) + 34 tRNA(Gly) + 16 tRNA(His) + 51 tRNA(Ile) + 66 tRNA(Leu) + 77 tRNA(Lys) + 13 tRNA(Met) + 38 tRNA(Phe) + 30 tRNA(Pro) + 54 tRNA(Ser) + 43 tRNA(Thr) + 14 tRNA(Trp) + 21 tRNA(Tyr) + 39 tRNA(Val) + YNL247W_peptide  (cytoplasm)

18933. r_YNL256W_peptide_translation
   3302 H2O + 1651 ATP + 1651 GTP + 39 Ala-tRNA(Ala) + 35 Arg-tRNA(Arg) + 44 Asn-tRNA(Asn) + 52 Asp-tRNA(Asp) + 12 Cys-tRNA(Cys) + 31 Gln-tRNA(Gln) + 55 Glu-tRNA(Glu) + 38 Gly-tRNA(Gly) + 21 His-tRNA(His) + 71 Ile-tRNA(Ile) + 76 Leu-tRNA(Leu) + 60 Lys-tRNA(Lys) + 20 Met-tRNA(Met) + 36 Phe-tRNA(Phe) + 38 Pro-tRNA(Pro) + 67 Ser-tRNA(Ser) + 41 Thr-tRNA(Thr) + 7 Trp-tRNA(Trp) + 20 Tyr-tRNA(Tyr) + 62 Val-tRNA(Val) => 3302 H+ + 3302 phosphate + 1651 ADP + 1651 GDP + 39 tRNA(Ala) + 35 tRNA(Arg) + 44 tRNA(Asn) + 52 tRNA(Asp) + 12 tRNA(Cys) + 31 tRNA(Gln) + 55 tRNA(Glu) + 38 tRNA(Gly) + 21 tRNA(His) + 71 tRNA(Ile) + 76 tRNA(Leu) + 60 tRNA(Lys) + 20 tRNA(Met) + 36 tRNA(Phe) + 38 tRNA(Pro) + 67 tRNA(Ser) + 41 tRNA(Thr) + 7 tRNA(Trp) + 20 tRNA(Tyr) + 62 tRNA(Val) + YNL256W_peptide  (cytoplasm)

18934. r_YNL267W_peptide_translation
   4270 H2O + 2135 ATP + 2135 GTP + 71 Ala-tRNA(Ala) + 53 Arg-tRNA(Arg) + 75 Asn-tRNA(Asn) + 69 Asp-tRNA(Asp) + 8 Cys-tRNA(Cys) + 47 Gln-tRNA(Gln) + 74 Glu-tRNA(Glu) + 48 Gly-tRNA(Gly) + 22 His-tRNA(His) + 60 Ile-tRNA(Ile) + 109 Leu-tRNA(Leu) + 78 Lys-tRNA(Lys) + 28 Met-tRNA(Met) + 44 Phe-tRNA(Phe) + 32 Pro-tRNA(Pro) + 107 Ser-tRNA(Ser) + 60 Thr-tRNA(Thr) + 5 Trp-tRNA(Trp) + 27 Tyr-tRNA(Tyr) + 50 Val-tRNA(Val) => 4270 H+ + 4270 phosphate + 2135 ADP + 2135 GDP + 71 tRNA(Ala) + 53 tRNA(Arg) + 75 tRNA(Asn) + 69 tRNA(Asp) + 8 tRNA(Cys) + 47 tRNA(Gln) + 74 tRNA(Glu) + 48 tRNA(Gly) + 22 tRNA(His) + 60 tRNA(Ile) + 109 tRNA(Leu) + 78 tRNA(Lys) + 28 tRNA(Met) + 44 tRNA(Phe) + 32 tRNA(Pro) + 107 tRNA(Ser) + 60 tRNA(Thr) + 5 tRNA(Trp) + 27 tRNA(Tyr) + 50 tRNA(Val) + YNL267W_peptide  (cytoplasm)

18935. r_YNL268W_peptide_translation
   2450 H2O + 1225 ATP + 1225 GTP + 54 Ala-tRNA(Ala) + 21 Arg-tRNA(Arg) + 30 Asn-tRNA(Asn) + 20 Asp-tRNA(Asp) + 6 Cys-tRNA(Cys) + 19 Gln-tRNA(Gln) + 29 Glu-tRNA(Glu) + 45 Gly-tRNA(Gly) + 9 His-tRNA(His) + 61 Ile-tRNA(Ile) + 46 Leu-tRNA(Leu) + 26 Lys-tRNA(Lys) + 13 Met-tRNA(Met) + 40 Phe-tRNA(Phe) + 23 Pro-tRNA(Pro) + 45 Ser-tRNA(Ser) + 31 Thr-tRNA(Thr) + 16 Trp-tRNA(Trp) + 27 Tyr-tRNA(Tyr) + 51 Val-tRNA(Val) => 2450 H+ + 2450 phosphate + 1225 ADP + 1225 GDP + 54 tRNA(Ala) + 21 tRNA(Arg) + 30 tRNA(Asn) + 20 tRNA(Asp) + 6 tRNA(Cys) + 19 tRNA(Gln) + 29 tRNA(Glu) + 45 tRNA(Gly) + 9 tRNA(His) + 61 tRNA(Ile) + 46 tRNA(Leu) + 26 tRNA(Lys) + 13 tRNA(Met) + 40 tRNA(Phe) + 23 tRNA(Pro) + 45 tRNA(Ser) + 31 tRNA(Thr) + 16 tRNA(Trp) + 27 tRNA(Tyr) + 51 tRNA(Val) + YNL268W_peptide  (cytoplasm)

18936. r_YNL270C_peptide_translation
   2298 H2O + 1149 ATP + 1149 GTP + 43 Ala-tRNA(Ala) + 24 Arg-tRNA(Arg) + 18 Asn-tRNA(Asn) + 18 Asp-tRNA(Asp) + 7 Cys-tRNA(Cys) + 18 Gln-tRNA(Gln) + 28 Glu-tRNA(Glu) + 44 Gly-tRNA(Gly) + 3 His-tRNA(His) + 54 Ile-tRNA(Ile) + 54 Leu-tRNA(Leu) + 24 Lys-tRNA(Lys) + 13 Met-tRNA(Met) + 45 Phe-tRNA(Phe) + 24 Pro-tRNA(Pro) + 51 Ser-tRNA(Ser) + 26 Thr-tRNA(Thr) + 16 Trp-tRNA(Trp) + 20 Tyr-tRNA(Tyr) + 44 Val-tRNA(Val) => 2298 H+ + 2298 phosphate + 1149 ADP + 1149 GDP + 43 tRNA(Ala) + 24 tRNA(Arg) + 18 tRNA(Asn) + 18 tRNA(Asp) + 7 tRNA(Cys) + 18 tRNA(Gln) + 28 tRNA(Glu) + 44 tRNA(Gly) + 3 tRNA(His) + 54 tRNA(Ile) + 54 tRNA(Leu) + 24 tRNA(Lys) + 13 tRNA(Met) + 45 tRNA(Phe) + 24 tRNA(Pro) + 51 tRNA(Ser) + 26 tRNA(Thr) + 16 tRNA(Trp) + 20 tRNA(Tyr) + 44 tRNA(Val) + YNL270C_peptide  (cytoplasm)

18937. r_YNL274C_peptide_translation
   1406 H2O + 703 ATP + 703 GTP + 21 Ala-tRNA(Ala) + 18 Arg-tRNA(Arg) + 18 Asn-tRNA(Asn) + 16 Asp-tRNA(Asp) + 4 Cys-tRNA(Cys) + 11 Gln-tRNA(Gln) + 32 Glu-tRNA(Glu) + 28 Gly-tRNA(Gly) + 11 His-tRNA(His) + 22 Ile-tRNA(Ile) + 33 Leu-tRNA(Leu) + 23 Lys-tRNA(Lys) + 7 Met-tRNA(Met) + 13 Phe-tRNA(Phe) + 18 Pro-tRNA(Pro) + 18 Ser-tRNA(Ser) + 18 Thr-tRNA(Thr) + 3 Trp-tRNA(Trp) + 5 Tyr-tRNA(Tyr) + 32 Val-tRNA(Val) => 1406 H+ + 1406 phosphate + 703 ADP + 703 GDP + 21 tRNA(Ala) + 18 tRNA(Arg) + 18 tRNA(Asn) + 16 tRNA(Asp) + 4 tRNA(Cys) + 11 tRNA(Gln) + 32 tRNA(Glu) + 28 tRNA(Gly) + 11 tRNA(His) + 22 tRNA(Ile) + 33 tRNA(Leu) + 23 tRNA(Lys) + 7 tRNA(Met) + 13 tRNA(Phe) + 18 tRNA(Pro) + 18 tRNA(Ser) + 18 tRNA(Thr) + 3 tRNA(Trp) + 5 tRNA(Tyr) + 32 tRNA(Val) + YNL274C_peptide  (cytoplasm)

18938. r_YNL275W_peptide_translation
   2310 H2O + 1155 ATP + 1155 GTP + 31 Ala-tRNA(Ala) + 23 Arg-tRNA(Arg) + 25 Asn-tRNA(Asn) + 26 Asp-tRNA(Asp) + 10 Cys-tRNA(Cys) + 18 Gln-tRNA(Gln) + 21 Glu-tRNA(Glu) + 32 Gly-tRNA(Gly) + 11 His-tRNA(His) + 44 Ile-tRNA(Ile) + 65 Leu-tRNA(Leu) + 26 Lys-tRNA(Lys) + 15 Met-tRNA(Met) + 52 Phe-tRNA(Phe) + 26 Pro-tRNA(Pro) + 48 Ser-tRNA(Ser) + 38 Thr-tRNA(Thr) + 6 Trp-tRNA(Trp) + 19 Tyr-tRNA(Tyr) + 41 Val-tRNA(Val) => 2310 H+ + 2310 phosphate + 1155 ADP + 1155 GDP + 31 tRNA(Ala) + 23 tRNA(Arg) + 25 tRNA(Asn) + 26 tRNA(Asp) + 10 tRNA(Cys) + 18 tRNA(Gln) + 21 tRNA(Glu) + 32 tRNA(Gly) + 11 tRNA(His) + 44 tRNA(Ile) + 65 tRNA(Leu) + 26 tRNA(Lys) + 15 tRNA(Met) + 52 tRNA(Phe) + 26 tRNA(Pro) + 48 tRNA(Ser) + 38 tRNA(Thr) + 6 tRNA(Trp) + 19 tRNA(Tyr) + 41 tRNA(Val) + YNL275W_peptide  (cytoplasm)

18939. r_YNL277W_peptide_translation
   1950 H2O + 975 ATP + 975 GTP + 37 Ala-tRNA(Ala) + 21 Arg-tRNA(Arg) + 20 Asn-tRNA(Asn) + 25 Asp-tRNA(Asp) + 7 Cys-tRNA(Cys) + 23 Gln-tRNA(Gln) + 32 Glu-tRNA(Glu) + 32 Gly-tRNA(Gly) + 9 His-tRNA(His) + 32 Ile-tRNA(Ile) + 41 Leu-tRNA(Leu) + 25 Lys-tRNA(Lys) + 9 Met-tRNA(Met) + 17 Phe-tRNA(Phe) + 19 Pro-tRNA(Pro) + 51 Ser-tRNA(Ser) + 32 Thr-tRNA(Thr) + 8 Trp-tRNA(Trp) + 16 Tyr-tRNA(Tyr) + 31 Val-tRNA(Val) => 1950 H+ + 1950 phosphate + 975 ADP + 975 GDP + 37 tRNA(Ala) + 21 tRNA(Arg) + 20 tRNA(Asn) + 25 tRNA(Asp) + 7 tRNA(Cys) + 23 tRNA(Gln) + 32 tRNA(Glu) + 32 tRNA(Gly) + 9 tRNA(His) + 32 tRNA(Ile) + 41 tRNA(Leu) + 25 tRNA(Lys) + 9 tRNA(Met) + 17 tRNA(Phe) + 19 tRNA(Pro) + 51 tRNA(Ser) + 32 tRNA(Thr) + 8 tRNA(Trp) + 16 tRNA(Tyr) + 31 tRNA(Val) + YNL277W_peptide  (cytoplasm)

18940. r_YNL280C_peptide_translation
   1758 H2O + 879 ATP + 879 GTP + 16 Ala-tRNA(Ala) + 18 Arg-tRNA(Arg) + 20 Asn-tRNA(Asn) + 15 Asp-tRNA(Asp) + 7 Cys-tRNA(Cys) + 14 Gln-tRNA(Gln) + 19 Glu-tRNA(Glu) + 37 Gly-tRNA(Gly) + 9 His-tRNA(His) + 36 Ile-tRNA(Ile) + 65 Leu-tRNA(Leu) + 25 Lys-tRNA(Lys) + 11 Met-tRNA(Met) + 28 Phe-tRNA(Phe) + 15 Pro-tRNA(Pro) + 23 Ser-tRNA(Ser) + 19 Thr-tRNA(Thr) + 13 Trp-tRNA(Trp) + 25 Tyr-tRNA(Tyr) + 24 Val-tRNA(Val) => 1758 H+ + 1758 phosphate + 879 ADP + 879 GDP + 16 tRNA(Ala) + 18 tRNA(Arg) + 20 tRNA(Asn) + 15 tRNA(Asp) + 7 tRNA(Cys) + 14 tRNA(Gln) + 19 tRNA(Glu) + 37 tRNA(Gly) + 9 tRNA(His) + 36 tRNA(Ile) + 65 tRNA(Leu) + 25 tRNA(Lys) + 11 tRNA(Met) + 28 tRNA(Phe) + 15 tRNA(Pro) + 23 tRNA(Ser) + 19 tRNA(Thr) + 13 tRNA(Trp) + 25 tRNA(Tyr) + 24 tRNA(Val) + YNL280C_peptide  (cytoplasm)

18941. r_YNL292W_peptide_translation
   1618 H2O + 809 ATP + 809 GTP + 25 Ala-tRNA(Ala) + 15 Arg-tRNA(Arg) + 14 Asn-tRNA(Asn) + 22 Asp-tRNA(Asp) + 2 Cys-tRNA(Cys) + 20 Gln-tRNA(Gln) + 41 Glu-tRNA(Glu) + 23 Gly-tRNA(Gly) + 8 His-tRNA(His) + 19 Ile-tRNA(Ile) + 36 Leu-tRNA(Leu) + 44 Lys-tRNA(Lys) + 8 Met-tRNA(Met) + 12 Phe-tRNA(Phe) + 15 Pro-tRNA(Pro) + 31 Ser-tRNA(Ser) + 24 Thr-tRNA(Thr) + 2 Trp-tRNA(Trp) + 12 Tyr-tRNA(Tyr) + 31 Val-tRNA(Val) => 1618 H+ + 1618 phosphate + 809 ADP + 809 GDP + 25 tRNA(Ala) + 15 tRNA(Arg) + 14 tRNA(Asn) + 22 tRNA(Asp) + 2 tRNA(Cys) + 20 tRNA(Gln) + 41 tRNA(Glu) + 23 tRNA(Gly) + 8 tRNA(His) + 19 tRNA(Ile) + 36 tRNA(Leu) + 44 tRNA(Lys) + 8 tRNA(Met) + 12 tRNA(Phe) + 15 tRNA(Pro) + 31 tRNA(Ser) + 24 tRNA(Thr) + 2 tRNA(Trp) + 12 tRNA(Tyr) + 31 tRNA(Val) + YNL292W_peptide  (cytoplasm)

18942. r_YNL315C_peptide_translation
   1278 H2O + 639 ATP + 639 GTP + 15 Ala-tRNA(Ala) + 15 Arg-tRNA(Arg) + 18 Asn-tRNA(Asn) + 14 Asp-tRNA(Asp) + 2 Cys-tRNA(Cys) + 23 Gln-tRNA(Gln) + 24 Glu-tRNA(Glu) + 11 Gly-tRNA(Gly) + 9 His-tRNA(His) + 13 Ile-tRNA(Ile) + 31 Leu-tRNA(Leu) + 29 Lys-tRNA(Lys) + 12 Met-tRNA(Met) + 16 Phe-tRNA(Phe) + 18 Pro-tRNA(Pro) + 22 Ser-tRNA(Ser) + 16 Thr-tRNA(Thr) + 4 Trp-tRNA(Trp) + 7 Tyr-tRNA(Tyr) + 20 Val-tRNA(Val) => 1278 H+ + 1278 phosphate + 639 ADP + 639 GDP + 15 tRNA(Ala) + 15 tRNA(Arg) + 18 tRNA(Asn) + 14 tRNA(Asp) + 2 tRNA(Cys) + 23 tRNA(Gln) + 24 tRNA(Glu) + 11 tRNA(Gly) + 9 tRNA(His) + 13 tRNA(Ile) + 31 tRNA(Leu) + 29 tRNA(Lys) + 12 tRNA(Met) + 16 tRNA(Phe) + 18 tRNA(Pro) + 22 tRNA(Ser) + 16 tRNA(Thr) + 4 tRNA(Trp) + 7 tRNA(Tyr) + 20 tRNA(Val) + YNL315C_peptide  (cytoplasm)

18943. r_YNL316C_peptide_translation
   1342 H2O + 671 ATP + 671 GTP + 18 Ala-tRNA(Ala) + 17 Arg-tRNA(Arg) + 21 Asn-tRNA(Asn) + 20 Asp-tRNA(Asp) + 8 Cys-tRNA(Cys) + 16 Gln-tRNA(Gln) + 21 Glu-tRNA(Glu) + 11 Gly-tRNA(Gly) + 11 His-tRNA(His) + 24 Ile-tRNA(Ile) + 33 Leu-tRNA(Leu) + 16 Lys-tRNA(Lys) + 5 Met-tRNA(Met) + 14 Phe-tRNA(Phe) + 16 Pro-tRNA(Pro) + 28 Ser-tRNA(Ser) + 21 Thr-tRNA(Thr) + 4 Trp-tRNA(Trp) + 13 Tyr-tRNA(Tyr) + 18 Val-tRNA(Val) => 1342 H+ + 1342 phosphate + 671 ADP + 671 GDP + 18 tRNA(Ala) + 17 tRNA(Arg) + 21 tRNA(Asn) + 20 tRNA(Asp) + 8 tRNA(Cys) + 16 tRNA(Gln) + 21 tRNA(Glu) + 11 tRNA(Gly) + 11 tRNA(His) + 24 tRNA(Ile) + 33 tRNA(Leu) + 16 tRNA(Lys) + 5 tRNA(Met) + 14 tRNA(Phe) + 16 tRNA(Pro) + 28 tRNA(Ser) + 21 tRNA(Thr) + 4 tRNA(Trp) + 13 tRNA(Tyr) + 18 tRNA(Val) + YNL316C_peptide  (cytoplasm)

18944. r_YNL318C_peptide_translation
   2166 H2O + 1083 ATP + 1083 GTP + 22 Ala-tRNA(Ala) + 14 Arg-tRNA(Arg) + 29 Asn-tRNA(Asn) + 17 Asp-tRNA(Asp) + 10 Cys-tRNA(Cys) + 14 Gln-tRNA(Gln) + 23 Glu-tRNA(Glu) + 43 Gly-tRNA(Gly) + 7 His-tRNA(His) + 68 Ile-tRNA(Ile) + 54 Leu-tRNA(Leu) + 27 Lys-tRNA(Lys) + 19 Met-tRNA(Met) + 37 Phe-tRNA(Phe) + 17 Pro-tRNA(Pro) + 36 Ser-tRNA(Ser) + 37 Thr-tRNA(Thr) + 11 Trp-tRNA(Trp) + 24 Tyr-tRNA(Tyr) + 32 Val-tRNA(Val) => 2166 H+ + 2166 phosphate + 1083 ADP + 1083 GDP + 22 tRNA(Ala) + 14 tRNA(Arg) + 29 tRNA(Asn) + 17 tRNA(Asp) + 10 tRNA(Cys) + 14 tRNA(Gln) + 23 tRNA(Glu) + 43 tRNA(Gly) + 7 tRNA(His) + 68 tRNA(Ile) + 54 tRNA(Leu) + 27 tRNA(Lys) + 19 tRNA(Met) + 37 tRNA(Phe) + 17 tRNA(Pro) + 36 tRNA(Ser) + 37 tRNA(Thr) + 11 tRNA(Trp) + 24 tRNA(Tyr) + 32 tRNA(Val) + YNL318C_peptide  (cytoplasm)

18945. r_YNL325C_peptide_translation
   3522 H2O + 1761 ATP + 1761 GTP + 35 Ala-tRNA(Ala) + 40 Arg-tRNA(Arg) + 54 Asn-tRNA(Asn) + 69 Asp-tRNA(Asp) + 11 Cys-tRNA(Cys) + 28 Gln-tRNA(Gln) + 53 Glu-tRNA(Glu) + 46 Gly-tRNA(Gly) + 24 His-tRNA(His) + 72 Ile-tRNA(Ile) + 76 Leu-tRNA(Leu) + 56 Lys-tRNA(Lys) + 21 Met-tRNA(Met) + 45 Phe-tRNA(Phe) + 28 Pro-tRNA(Pro) + 59 Ser-tRNA(Ser) + 61 Thr-tRNA(Thr) + 14 Trp-tRNA(Trp) + 45 Tyr-tRNA(Tyr) + 43 Val-tRNA(Val) => 3522 H+ + 3522 phosphate + 1761 ADP + 1761 GDP + 35 tRNA(Ala) + 40 tRNA(Arg) + 54 tRNA(Asn) + 69 tRNA(Asp) + 11 tRNA(Cys) + 28 tRNA(Gln) + 53 tRNA(Glu) + 46 tRNA(Gly) + 24 tRNA(His) + 72 tRNA(Ile) + 76 tRNA(Leu) + 56 tRNA(Lys) + 21 tRNA(Met) + 45 tRNA(Phe) + 28 tRNA(Pro) + 59 tRNA(Ser) + 61 tRNA(Thr) + 14 tRNA(Trp) + 45 tRNA(Tyr) + 43 tRNA(Val) + YNL325C_peptide  (cytoplasm)